model_pulcherrima_curado_C4a_todas (saranicolesousa/S4WC): Transport (part 1 of 2)
Organism: an organism or community that the file does not name
453 reactions and 6 genes.
The model file names no subsystems; reactions are grouped by the subsystem or pathway that their identifiers have in BiGG, VMH, KEGG or MetaCyc, so a group may be only a fragment of its pathway.

1. sn-glycerol 3-phosphate:ubiquinone oxidoreductase (1.1.5.3)
   sn-glycerol 3-phosphate(2-) [cytosol] + ubiquinone-6 [mitochondrion] => glycerone phosphate [cytosol] + ubiquinol-6 [mitochondrion]
   Genes: QBM86598.1

2. NADH:ubiquinone oxidoreductase (1.6.5.2|1.6.5.9|1.6.5.11 )
   ubiquinone-6 [mitochondrion] + NADH(2-) [cytosol] + H+ [cytosol] => NAD(1-) [cytosol] + ubiquinol-6 [mitochondrion]
   Genes: QBM85762.1

3. deoxyhypusine synthase, cytosolic/mitochondrial, EC 2.5.1.46
   spermidine(3+) [cytosol] + H2O [cytosol] + ubiquinone-6 [mitochondrion] => 4-ammoniobutanal [cytosol] + trimethylenediaminium(2+) [cytosol] + ubiquinol-6 [mitochondrion]
   Genes: QBM86978.1

4. ATP maintenance (3.6.1.5|3.6.3.6), EC 3.6.3.17
   ATP(4-) [cytosol] + H2O [cytosol] => ADP(3-) [cytosol] + H+ [extracellular] + phosphate [cytosol]
   Genes: QBM88138.1

5. L-cysteate(1-) export
   ATP(4-) [cytosol] + H2O [cytosol] + L-cysteate(1-) [extracellular] <=> ADP(3-) [cytosol] + H+ [cytosol] + L-cysteate(1-) [cytosol] + phosphate [cytosol]

6. hydrogenphosphate export
   ATP(4-) [cytosol] + H2O [cytosol] + sphinganine(1+) [cytosol] <=> ADP(3-) [cytosol] + H+ [cytosol] + phosphate [cytosol] + sphinganine(1+) [extracellular]

7. hydrogenphosphate export
   ATP(4-) [cytosol] + H2O [cytosol] + sphingosine(1+) [cytosol] <=> ADP(3-) [cytosol] + H+ [cytosol] + phosphate [cytosol] + sphingosine(1+) [extracellular]

8. artificial
   0.026 cardiolipin 1 g (monounsaturated) [mitochondrion] + 0.0145 phosphatidate 1 g (monounsaturated) [cytosol] + 0.3946 Phosphocholine 1 g (monounsaturated) [cytosol] + 0.3372 phosphatidylethanolamine 1 g (monounsaturated) [cytosol] + 0.0425 phosphoserine 1 g (monounsaturated) [cytosol] + 0.1853 1-phosphatidyl-1D-myo-inositol 1 gram (monounsaturated) [cytosol] => phospholipid 1 g [cytosol]

9. ash 1 g export
   ash 1 g [extracellular] => ash 1 g [cytosol]

10. butanoate transport
   butyrate [cytosol] <=> butyrate [mitochondrion]

11. hexanoate transport
   hexanoate [cytosol] <=> hexanoate [mitochondrion]

12. (3Z)-octenoate transport
   (3Z)-octenoate [cytosol] <=> (3Z)-octenoate [mitochondrion]

13. (3Z)-octenoate transport
   (3Z)-octenoate [cytosol] <=> (3Z)-octenoate [peroxisome]

14. L-carnitine/O-acetyl-L-carnitine transport
   O-acetyl-L-carnitine [peroxisome] + L-carnitine [mitochondrion] <=> O-acetyl-L-carnitine [mitochondrion] + L-carnitine [peroxisome]

15. L-carnitine/O-acetyl-L-carnitine transport
   O-acetyl-L-carnitine [cytosol] + L-carnitine [mitochondrion] <=> O-acetyl-L-carnitine [mitochondrion] + L-carnitine [cytosol]

16. L-carnitine/O-acetyl-L-carnitine transport
   O-acetyl-L-carnitine [peroxisome] + L-carnitine [cytosol] <=> O-acetyl-L-carnitine [cytosol] + L-carnitine [peroxisome]

17. L-carnitine transport
   L-carnitine [cytosol] <=> L-carnitine [peroxisome]

18. L-carnitine/O-propanoylcarnitine transport
   L-carnitine [mitochondrion] + O-propanoylcarnitine [cytosol] <=> L-carnitine [cytosol] + O-propanoylcarnitine [mitochondrion]

19. hydrogencarbonate transport
   hydrogencarbonate [nucleus] <=> hydrogencarbonate [cytosol]

20. decanoate transport
   decanoate [cytosol] <=> decanoate [mitochondrion]

21. decanoate transport
   decanoate [cytosol] <=> decanoate [peroxisome]

22. dodecanoate transport
   dodecanoate [cytosol] <=> dodecanoate [peroxisome]

23. (9Z.12Z.15Z)-alpha-linolenoyl-CoA export
   (9Z,12Z,15Z)-alpha-linolenate [cytosol] <=> (9Z,12Z,15Z)-alpha-linolenate [extracellular]

24. hexacosanoyl-CoA transport
   hexacosanoyl-CoA [cytosol] <=> hexacosanoyl-CoA [endoplasmic reticulum]

25. stearoyl-CoA(4-) transport
   stearoyl-CoA(4-) [cytosol] <=> stearoyl-CoA(4-) [endoplasmic reticulum]

26. malonyl-CoA transport
   malonyl-CoA(5-) [cytosol] <=> malonyl-CoA(5-) [endoplasmic reticulum]

27. dethiobiotin(1-) transport
   dethiobiotin(1-) [cytosol] <=> dethiobiotin(1-) [mitochondrion]

28. 5'-deoxyadenosine transport
   5'-deoxyadenosine [cytosol] <=> 5'-deoxyadenosine [mitochondrion]

29. S-adenosyl-4-methylthio-2-oxobutanoate export
   S-adenosyl-4-methylthio-2-oxobutanoate [cytosol] <=> S-adenosyl-4-methylthio-2-oxobutanoate [extracellular]

30. 9xi-episterol transport
   9xi-episterol [lipid particle] <=> 9xi-episterol [cytosol]

31. 9xi-episteroll transport
   9xi-episterol [cytosol] <=> 9xi-episterol [endoplasmic reticulum]

32. 9xi-episterol export
   9xi-episterol [extracellular] <=> 9xi-episterol [cytosol]

33. ergosterol transport
   ergosterol [lipid particle] <=> ergosterol [cytosol]

34. ergosterol transport
   ergosterol [cytosol] <=> ergosterol [endoplasmic reticulum]

35. Ergosterol export_1_1_0_0_0_1_1_0_0_0_1_1_0_0_0_1_1_0_0_0_1_1_0_0_0
   ergosterol [extracellular] <=> ergosterol [cytosol]

36. Lanosterol transport
   lanosterol [lipid particle] <=> lanosterol [cytosol]

37. lanosterol transport_1_1_1_1_1_1_1_1_1_1_1_1_1_1_1_0_0_1_1_0
   lanosterol [cytosol] <=> lanosterol [endoplasmic reticulum]

38. Lanosterol export
   lanosterol [extracellular] <=> lanosterol [cytosol]

39. fecosterol transport
   fecosterol [lipid particle] <=> fecosterol [cytosol]

40. fecosterol transport
   fecosterol [cytosol] <=> fecosterol [endoplasmic reticulum]

41. fecosterol export_1_1_1_0_1_1_1_1_0_1_1_1_1_0_1_1_1_1_0_1_1_1_1_0_1
   fecosterol [extracellular] <=> fecosterol [cytosol]

42. zymosterol ester transport
   zymosterol ester [lipid particle] <=> zymosterol ester [cytosol]

43. zymosterol ester transport
   zymosterol ester [cytosol] <=> zymosterol ester [endoplasmic reticulum]

44. zymosterol ester export_1_1_0_1_0_1_1_0_1_0_1_1_0_1_0_1_1_0_1_0_1_1_0_1_0
   zymosterol ester [extracellular] <=> zymosterol ester [cytosol]

45. ergosterol ester transport
   ergosteryl ester [lipid particle] <=> ergosterol ester [cytosol]

46. ergosterol ester transport
   ergosterol ester [cytosol] <=> ergosteryl ester [endoplasmic reticulum]

47. ergosterol ester export
   ergosterol ester [extracellular] <=> ergosterol ester [cytosol]

48. episterol ester transport
   episterol ester [lipid particle] <=> episterol ester [cytosol]

49. episterol ester transport
   episterol ester [cytosol] <=> episterol ester [endoplasmic reticulum]

50. episterol ester export_1_1_0_0_0_1_1_0_0_0_1_1_0_0_0_1_1_0_0_0_1_1_0_0_0
   episterol ester [extracellular] <=> episterol ester [cytosol]

51. fecosterol ester transport
   fecosterol ester [lipid particle] <=> fecosterol ester [cytosol]

52. fecosterol ester transport
   fecosterol ester [cytosol] <=> fecosterol ester [endoplasmic reticulum]

53. fecosterol ester export
   fecosterol ester [extracellular] <=> fecosterol ester [cytosol]

54. lanosterol ester transport
   lanosteryl ester [lipid particle] <=> lanosterol ester [cytosol]

55. lanosterol ester transport
   lanosterol ester [cytosol] <=> lanosteryl ester [endoplasmic reticulum]

56. lanosterol ester export_1_1_0_0_1_1_1_0_0_1_1_1_0_0_1_1_1_0_0_1_1_1_0_0_1
   lanosterol ester [extracellular] <=> lanosterol ester [cytosol]

57. siroheme export
   siroheme(8-) [cytosol] <=> siroheme(8-) [extracellular]

58. ferricytochrome c transport
   ferricytochrome c [cytosol] <=> ferricytochrome c [mitochondrion]

59. heme O export
   heme O [cytosol] <=> heme O [extracellular]

60. ferrocytochrome c transport
   ferrocytochrome c [cytosol] <=> ferrocytochrome c [mitochondrion]

61. octanoate export_1_1_1_1_1_1_1_1_1_0_1_1_1_1_0_1_1_1_1_0_1_1_1_1_0
   octanoate [cytosol] <=> octanoate [extracellular]

62. octanoate transport
   octanoate [cytosol] <=> octanoate [peroxisome]

63. pseudouridine export
   pseudouridine [cytosol] <=> pseudouridine [extracellular]

64. Chitosan export
   chitosan [cytosol] <=> chitosan [extracellular]

65. fatty acid transport
   fatty acid [lipid particle] <=> fatty acid [cytosol]

66. acyl-CoA transport
   acyl-CoA [cytosol] <=> acyl-CoA [endoplasmic reticulum]

67. oxaloacetate(2-) transport
   oxaloacetate(2-) [cytosol] <=> oxaloacetate(2-) [peroxisome]

68. ceramide C (C26) export
   ceramide D (C26) [cytosol] <=> ceramide D (C26) [extracellular]

69. acyl-CoA transport to peroxisome
   hexacosanoyl-CoA [cytosol] + ATP(4-) [cytosol] + 2 H2O [cytosol] => cerotate [peroxisome] + ADP(3-) [cytosol] + coenzyme A(4-) [peroxisome] + phosphate [cytosol] + 2 H+ [cytosol]

70. coenzyme A(4-) transport
   coenzyme A(4-) [cytosol] <=> coenzyme A(4-) [peroxisome]

71. acyl-CoA transport to mitochondria
   ATP(4-) [cytosol] + palmitoyl-CoA(4-) [cytosol] + 2 H2O [cytosol] => palmitate [mitochondrion] + ADP(3-) [cytosol] + phosphate [cytosol] + coenzyme A(4-) [mitochondrion] + 2 H+ [cytosol]

72. acyl-CoA transport to peroxisome
   palmitoyl-CoA(4-) [cytosol] + ATP(4-) [cytosol] + 2 H2O [cytosol] => palmitate [peroxisome] + ADP(3-) [cytosol] + coenzyme A(4-) [peroxisome] + phosphate [cytosol] + 2 H+ [cytosol]

73. acyl-CoA transport to peroxisome
   myristoyl-CoA(4-) [cytosol] + ATP(4-) [cytosol] + 2 H2O [cytosol] => tetradecanoate [peroxisome] + ADP(3-) [cytosol] + coenzyme A(4-) [peroxisome] + phosphate [cytosol] + 2 H+ [cytosol]

74. acyl-CoA transport to peroxisome
   (9Z,12Z,15Z)-alpha-linolenoyl-CoA [cytosol] + ATP(4-) [cytosol] + 2 H2O [cytosol] => (9Z,12Z,15Z)-alpha-linolenate [peroxisome] + ADP(3-) [cytosol] + coenzyme A(4-) [peroxisome] + phosphate [cytosol] + H+ [cytosol]

75. acyl-CoA transport to peroxisome_1_1_1_1_1_1_1_1_1_0_1_1_1_1_0_1_1_1_1_1_1_1_1_1_0
   (9Z)-palmitoleoyl-CoA [cytosol] + ATP(4-) [cytosol] + 2 H2O [cytosol] => (9Z)-hexadecenoate [mitochondrion] + ADP(3-) [cytosol] + coenzyme A(4-) [mitochondrion] + phosphate [cytosol] + 2 H+ [cytosol]

76. acyl-CoA transport to peroxisome
   (9Z)-palmitoleoyl-CoA [cytosol] + ATP(4-) [cytosol] + 2 H2O [cytosol] => (9Z)-hexadecenoate [peroxisome] + ADP(3-) [cytosol] + coenzyme A(4-) [peroxisome] + phosphate [cytosol] + 2 H+ [cytosol]

77. acyl-CoA transport to peroxisome
   (9Z)-oleoyl-CoA [cytosol] + ATP(4-) [cytosol] + 2 H2O [cytosol] => (9Z)-oleate [peroxisome] + ADP(3-) [cytosol] + coenzyme A(4-) [peroxisome] + phosphate [cytosol] + 2 H+ [cytosol]

78. 10-formyltetrahydrofolate(2-) transport
   10-formyltetrahydrofolate(2-) [mitochondrion] <=> 10-formyltetrahydrofolate(2-) [cytosol]

79. 2-dehydropantoate transport
   2-dehydropantoate [cytosol] <=> 2-dehydropantoate [mitochondrion]

80. 2-Oxobutanoate export
   2-oxobutanoate [cytosol] <=> 2-oxobutanoate [extracellular]

81. 2-Oxobutanoate transport
   2-oxobutanoate [cytosol] <=> 2-oxobutanoate [mitochondrion]

82. 2-oxoadipate(2-) transport
   2-oxoadipate(2-) [mitochondrion] => 2-oxoadipate(2-) [cytosol]

83. 2-oxoglutarate(2-)/2-oxoadipate(2-) transport
   2-oxoadipate(2-) [mitochondrion] + 2-oxoglutarate [cytosol] <=> 2-oxoadipate(2-) [cytosol] + 2-oxoglutarate [mitochondrion]

84. 2-oxoglutarate(2-)/(S)-malate(2-) transport
   2-oxoglutarate [cytosol] + (S)-malate [mitochondrion] <=> 2-oxoglutarate [mitochondrion] + (S)-malate [cytosol]

85. (S)-malate(2-)/citrate(3-) transport
   citrate(3-) [cytosol] + (S)-malate [mitochondrion] <=> citrate(3-) [mitochondrion] + (S)-malate [cytosol]

86. citrate/isocitric acid transport
   citrate(3-) [cytosol] + isocitric acid [mitochondrion] <=> citrate(3-) [mitochondrion] + isocitric acid [cytosol]

87. 2-oxoglutarate(2-) transport
   2-oxoglutarate [cytosol] + citrate(3-) [mitochondrion] => 2-oxoglutarate [mitochondrion] + citrate(3-) [cytosol]

88. citrate(3-) export
   citrate(3-) [extracellular] + H+ [extracellular] <=> citrate(3-) [cytosol] + H+ [cytosol]

89. isocitric acid export
   H+ [extracellular] + isocitric acid [extracellular] <=> H+ [cytosol] + isocitric acid [cytosol]

90. (S)-malate(2-) transport
   (S)-malate [cytosol] + succinate(2-) [mitochondrion] <=> (S)-malate [mitochondrion] + succinate(2-) [cytosol]

91. succ x t
   H+ [peroxisome] + succinate(2-) [peroxisome] <=> H+ [cytosol] + succinate(2-) [cytosol]

92. succ x t
   succinate(2-) [peroxisome] <=> succinate(2-) [cytosol]

93. succinate(2-) export
   2 H+ [extracellular] + succinate(2-) [extracellular] <=> 2 H+ [cytosol] + succinate(2-) [cytosol]

94. succinate(2-) transport (1.3.99.1)_1_1_0
   fumarate(2-) [mitochondrion] + succinate(2-) [cytosol] <=> fumarate(2-) [cytosol] + succinate(2-) [mitochondrion]

95. fumarate(2-) export
   fumarate(2-) [extracellular] + 2 H+ [extracellular] <=> fumarate(2-) [cytosol] + 2 H+ [cytosol]

96. succinate(2-) transport_0_0_0_0_1_0_0_0_0_1_0_0_0_0_1_0_0_0_0_1_0_0_0_0_1
   phosphate [mitochondrion] + succinate(2-) [cytosol] => phosphate [cytosol] + succinate(2-) [mitochondrion]

97. (S)-malate(2-) transport_0_0_1_0_0_0_0_1_0_0_0_0_1_0_0_1_1_1_1_1_0_0_1_0_0
   (S)-malate [cytosol] + phosphate [mitochondrion] => (S)-malate [mitochondrion] + phosphate [cytosol]

98. (S)-malate export_0_0_1_1_0_0_0_1_1_0_0_0_1_1_0_0_0_1_1_0_0_0_1_1_0
   (S)-malate [cytosol] => (S)-malate [extracellular]

99. 3-Carboxy-3-hydroxy-4-methylpentanoate transport_1_1_1_1_1_1_1_1_1_1_1_0_0_0_0
   3-carboxy-3-hydroxy-4-methylpentanoate [cytosol] + H+ [cytosol] <=> 3-Carboxy-3-hydroxy-4-methylpentanoate [mitochondrion] + H+ [mitochondrion]

100. 3-Methyl-2-oxobutanoate transport
   3-methyl-2-oxobutanoate [mitochondrion] => 3-methyl-2-oxobutanoate [cytosol]

101. 3-(methylthio)propionate export
   H+ [cytosol] + 3-(methylthio)propionate [cytosol] <=> H+ [extracellular] + 3-(methylthio)propionate [extracellular]

102. 4-Methyl-2-oxopentanoate transport
   4-methyl-2-oxopentanoate [cytosol] <=> 4-methyl-2-oxopentanoate [mitochondrion]

103. 5-amino-4-oxopentanoate transport
   5-amino-4-oxopentanoate [cytosol] <=> 5-amino-4-oxopentanoate [mitochondrion]

104. Acetoacetate export
   acetoacetate [cytosol] <=> acetoacetate [extracellular]

105. Acetoacetate transport
   acetoacetate [cytosol] <=> acetoacetate [mitochondrion]

106. Acetaldehyde transport
   acetaldehyde [mitochondrion] <=> acetaldehyde [cytosol]

107. Acetaldehyde export
   acetaldehyde [cytosol] <=> acetaldehyde [extracellular]

108. N-Acetyl-D-glucosamine export
   N-acetyl-D-glucosamine [extracellular] <=> N-acetyl-D-glucosamine [cytosol]

109. holo-[acp] transport
   holo-[acp] [mitochondrion] <=> holo-[acp] [cytosol]

110. (R)-Acetoin export
   (R)-acetoin [cytosol] <=> (R)-acetoin [extracellular]

111. S-adenosyl-L-homocysteine zwitterion transport
   S-adenosyl-L-homocysteine zwitterion [cytosol] <=> S-adenosyl-L-homocysteine zwitterion [mitochondrion]

112. L-alanine zwitterion transport
   L-alanine zwitterion [mitochondrion] => L-alanine zwitterion [cytosol]

113. L-alanine zwitterion export
   L-alanine zwitterion [extracellular] + H+ [extracellular] <=> L-alanine zwitterion [cytosol] + H+ [cytosol]

114. transport
   AMP(2-) [peroxisome] + ATP(4-) [cytosol] <=> AMP(2-) [cytosol] + ATP(4-) [peroxisome]

115. carbon dioxide export
   CO2 [extracellular] <=> CO2 [cytosol]

116. carbon dioxide transport
   CO2 [nucleus] <=> CO2 [cytosol]

117. carbon dioxide transport
   CO2 [cytosol] <=> CO2 [endoplasmic reticulum]

118. carbon dioxide transport
   CO2 [cytosol] <=> CO2 [peroxisome]

119. coenzyme A(4-) transport
   coenzyme A(4-) [cytosol] <=> coenzyme A(4-) [endoplasmic reticulum]

120. CMP(2-) transport_1_1_1_1_1_1_1_1_1_1_1_1_1_0
   CMP(2-) [mitochondrion] + CTP(4-) [cytosol] + 2 H+ [cytosol] => CMP(2-) [cytosol] + CTP(4-) [mitochondrion] + 2 H+ [mitochondrion]

121. CMP(2-) export
   CMP(2-) [extracellular] + H+ [extracellular] <=> CMP(2-) [cytosol] + H+ [cytosol]

122. L-cystathionine dizwitterion export_1_1_1_1_1_1_1_1_1_1_1_1_0_0_1_1_1_0_0_1_1_1_0_0_1
   L-cystathionine dizwitterion [extracellular] <=> L-cystathionine dizwitterion [cytosol]

123. (R)-lactate export_1_1_1_1_1_1_1_1_1_1_1_0_0_1_1_1_1_1_1_1_1_0_0_1_1
   H+ [extracellular] + (R)-lactate [extracellular] <=> H+ [cytosol] + (R)-lactate [cytosol]

124. (R)-lactate transport
   H+ [cytosol] + (R)-lactate [cytosol] <=> H+ [mitochondrion] + (R)-lactate [mitochondrion]

125. ethanolaminium(1+) export
   ethanolaminium(1+) [cytosol] <=> ethanolaminium(1+) [extracellular]

126. ethylene glycol export
   ethylene glycol [extracellular] <=> ethylene glycol [cytosol]

127. Ethanol export
   ethanol [cytosol] <=> ethanol [extracellular]

128. ethanol transport
   ethanol [cytosol] <=> ethanol [mitochondrion]

129. hexanoyl-[acp] transport_1_1_1_1_1_1_1_1_1_1_0_1_1_0_0
   hexanoyl-[acp] [mitochondrion] => hexanoyl-[acp] [cytosol]

130. octanoyl-[acp] transport
   octanoyl-[acp] [mitochondrion] => octanoyl-[acp] [cytosol]

131. iron(2+) export
   iron(2+) [extracellular] + 2 H+ [extracellular] <=> iron(2+) [cytosol] + 2 H+ [cytosol]

132. iron(2+) transport
   iron(2+) [cytosol] <=> iron(2+) [mitochondrion]

133. Formate transport
   formate [mitochondrion] <=> formate [cytosol]

134. Formate transport_1_1_1_1_1_1_1_1_1_1_1_1_1_1_1_0_0_0_1_0
   formate [cytosol] <=> formate [endoplasmic reticulum]

135. Formate export
   formate [extracellular] <=> formate [cytosol]

136. 2-trans.6-trans-farnesyl diphosphate(3-) transport
   2-trans,6-trans-farnesyl diphosphate(3-) [cytosol] <=> 2-trans,6-trans-farnesyl diphosphate(3-) [mitochondrion]

137. 2-trans.6-trans-farnesyl diphosphate(3-) transport
   2-trans,6-trans-farnesyl diphosphate(3-) [cytosol] <=> 2-trans,6-trans-farnesyl diphosphate(3-) [endoplasmic reticulum]

138. D-Fructose export
   D-fructose [extracellular] <=> D-fructose [cytosol]

139. D-Fructose export
   D-fructose [extracellular] + H+ [extracellular] <=> D-fructose [cytosol] + H+ [cytosol]

140. D-glucose export
   alpha-D-glucose [extracellular] <=> alpha-D-glucose [cytosol]

141. D-glucopyranuronate export
   D-glucopyranuronate [extracellular] <=> D-glucopyranuronate [cytosol]

142. Glyoxylate transport
   glyoxylate [cytosol] <=> glyoxylate [mitochondrion]

143. sn-glycerol 3-phosphate(2-) transport
   sn-glycerol 3-phosphate(2-) [cytosol] => sn-glycerol 3-phosphate(2-) [mitochondrion]

144. D-glycerate export
   D-glycerate [cytosol] <=> D-glycerate [extracellular]

145. Reduced glutathione export
   reduced glutathione [extracellular] <=> reduced glutathione [cytosol]

146. glutathione transport
   oxidized glutathione [cytosol] + 2 reduced glutathione [mitochondrion] <=> oxidized glutathione [mitochondrion] + 2 reduced glutathione [cytosol]

147. water export
   H2O [extracellular] <=> H2O [cytosol]

148. water transport
   H2O [lipid particle] <=> H2O [cytosol]

149. water transport
   H2O [cytosol] <=> H2O [mitochondrion]

150. water transport
   H2O [nucleus] <=> H2O [cytosol]

151. water transport
   H2O [cytosol] <=> H2O [endoplasmic reticulum]

152. Hydrogen sulfide transport
   hydrogen sulfide [cytosol] <=> hydrogen sulfide [mitochondrion]

153. (2R)-homocitrate(3-) transport
   (2R)-homocitrate(3-) [cytosol] => (2R)-homocitrate(3-) [mitochondrion]

154. Homogentisate export
   homogentisate [cytosol] <=> homogentisate [extracellular]

155. L-isoleucine zwitterion transport
   L-isoleucine zwitterion [mitochondrion] <=> L-isoleucine zwitterion [cytosol]

156. L-isoleucine zwitterion export_1_1_0_1_1_1_1_0_1_1_1_1_0_1_1_1_1_1_1_1_1_1_0_1_1
   L-isoleucine zwitterion [extracellular] + H+ [extracellular] <=> H+ [cytosol] + L-isoleucine zwitterion [cytosol]

157. 3-(indol-3-yl)pyruvate export
   3-(indol-3-yl)pyruvate [extracellular] <=> 3-(indol-3-yl)pyruvate [cytosol]

158. Inosine export
   H+ [extracellular] + inosine [extracellular] <=> H+ [cytosol] + inosine [cytosol]

159. isopentenyl diphosphate(3-) transport
   isopentenyl diphosphate [cytosol] <=> isopentenyl diphosphate [mitochondrion]

160. D-Mannose export
   D-mannose [extracellular] <=> D-mannose [cytosol]

161. D-Mannose export
   H+ [extracellular] + D-mannose [extracellular] <=> H+ [cytosol] + D-mannose [cytosol]

162. Methanol export
   methanol [extracellular] <=> methanol [cytosol]

163. Nicotinate export
   nicotinate [extracellular] <=> nicotinate [cytosol]

164. Ammonium export
   ammonium [extracellular] <=> ammonium [cytosol]

165. dioxygen export
   dioxygen [extracellular] <=> dioxygen [cytosol]

166. dioxygen transport
   dioxygen [cytosol] <=> dioxygen [mitochondrion]

167. dioxygen transport
   dioxygen [cytosol] <=> dioxygen [endoplasmic reticulum]

168. methylsterol monooxygenase (1.14.18.9)
   4alpha-hydroxymethyl-5alpha-cholesta-8,24-dien-3beta-ol [endoplasmic reticulum] + 2 ferrocytochrome b5 [cytosol] + 2 H+ [endoplasmic reticulum] + dioxygen [endoplasmic reticulum] => 4alpha-formyl-5alpha-cholesta-8,24-dien-3beta-ol [endoplasmic reticulum] + 2 ferricytochrome b5 [cytosol] + 2 H2O [endoplasmic reticulum]
   Genes: QBM86079.1 or QBM88344.1

169. methylsterol monooxygenase (1.14.18.9)
   4alpha-formyl-5alpha-cholesta-8,24-dien-3beta-ol [endoplasmic reticulum] + 2 ferrocytochrome b5 [cytosol] + H+ [endoplasmic reticulum] + dioxygen [endoplasmic reticulum] => 2 ferricytochrome b5 [cytosol] + H2O [endoplasmic reticulum] + 4alpha-carboxy-5alpha-cholesta-8,24-dien-3beta-ol [endoplasmic reticulum]
   Genes: QBM86079.1 or QBM88344.1

170. methylsterol monooxygenase (1.14.18.9)
   4alpha-methylzymosterol [endoplasmic reticulum] + 2 ferrocytochrome b5 [cytosol] + 2 H+ [endoplasmic reticulum] + dioxygen [endoplasmic reticulum] => 4alpha-hydroxymethyl-5alpha-cholesta-8,24-dien-3beta-ol [endoplasmic reticulum] + 2 ferricytochrome b5 [cytosol] + H2O [endoplasmic reticulum]
   Genes: QBM86079.1 or QBM88344.1

171. methylsterol monooxygenase (1.14.18.9)
   4alpha-formyl-4beta-methyl-5alpha-cholesta-8,24-dien-3beta-ol [endoplasmic reticulum] + 2 ferrocytochrome b5 [cytosol] + H+ [endoplasmic reticulum] + dioxygen [endoplasmic reticulum] => 4beta-methylzymosterol-4alpha-carboxylate [endoplasmic reticulum] + 2 ferricytochrome b5 [cytosol] + H2O [endoplasmic reticulum]
   Genes: QBM86079.1 or QBM88344.1

172. methylsterol monooxygenase (1.14.18.9)
   4alpha-hydroxymethyl-4beta-methyl-5alpha-cholesta-8,24-dien-3beta-ol [endoplasmic reticulum] + 2 ferrocytochrome b5 [cytosol] + 2 H+ [endoplasmic reticulum] + dioxygen [endoplasmic reticulum] => 4alpha-formyl-4beta-methyl-5alpha-cholesta-8,24-dien-3beta-ol [endoplasmic reticulum] + 2 ferricytochrome b5 [cytosol] + 2 H2O [endoplasmic reticulum]
   Genes: QBM86079.1 or QBM88344.1

173. dioxygen transport
   dioxygen [cytosol] <=> dioxygen [peroxisome]

174. oxaloacetate(2-) transport
   H+ [cytosol] + oxaloacetate(2-) [cytosol] <=> H+ [mitochondrion] + oxaloacetate(2-) [mitochondrion]

175. L-ornithinium(1+) transport
   H+ [cytosol] + L-ornithinium(1+) [mitochondrion] <=> H+ [mitochondrion] + L-ornithinium(1+) [cytosol]

176. L-ornithinium(1+) export_1_1_0_0_0_1_1_0_0_0_1_1_0_0_0_1_1_0_0_0_1_1_0_0_0
   H+ [extracellular] + L-ornithinium(1+) [extracellular] <=> H+ [cytosol] + L-ornithinium(1+) [cytosol]

177. D-pantetheine 4'-phosphate(2-) transport
   D-pantetheine 4'-phosphate(2-) [cytosol] <=> D-pantetheine 4'-phosphate(2-) [mitochondrion]

178. phosphatidate(2-) transport
   phosphatidate [cytosol] <=> phosphatidate [mitochondrion]

179. acyl-CoA transport to mitochondria
   (9Z,12Z)-linoleoyl-CoA [cytosol] + ATP(4-) [cytosol] + 2 H2O [cytosol] => (9Z,12Z)-linoleate [mitochondrion] + ADP(3-) [cytosol] + coenzyme A(4-) [mitochondrion] + phosphate [cytosol] + 2 H+ [cytosol]

180. acyl-CoA transport to peroxisome
   (9Z,12Z)-linoleoyl-CoA [cytosol] + ATP(4-) [cytosol] + 2 H2O [cytosol] => (9Z,12Z)-linoleate [peroxisome] + ADP(3-) [cytosol] + coenzyme A(4-) [peroxisome] + phosphate [cytosol] + 2 H+ [cytosol]

181. tetrahydropteroyltri-L-glutamate(4-) transport
   tetrahydropteroyltri-L-glutamate(4-) [cytosol] <=> tetrahydropteroyltri-L-glutamate(4-) [extracellular]

182. hydrogenphosphate export
   H+ [extracellular] + phosphate [extracellular] <=> H+ [cytosol] + phosphate [cytosol]

183. hydrogenphosphate transport
   H+ [cytosol] + phosphate [cytosol] <=> H+ [mitochondrion] + phosphate [mitochondrion]

184. hydrogenphosphate transport
   H+ [cytosol] + phosphate [cytosol] <=> H+ [endoplasmic reticulum] + phosphate [endoplasmic reticulum]

185. propionate export
   H+ [extracellular] + propionate [cytosol] <=> H+ [cytosol] + propionate [extracellular]

186. propionate export
   propionate [cytosol] <=> propionate [extracellular]

187. propionate transport
   H+ [cytosol] + propionate [cytosol] <=> H+ [mitochondrion] + propionate [mitochondrion]

188. propionate transport
   propionate [cytosol] <=> propionate [mitochondrion]

189. protoporphyrinogen(2-) transport
   protoporphyrinogen(2-) [cytosol] <=> protoporphyrinogen(2-) [mitochondrion]

190. Pyruvate transport
   H+ [cytosol] + pyruvate [cytosol] <=> H+ [mitochondrion] + pyruvate [mitochondrion]

191. Pyruvate transport
   H+ [cytosol] + pyruvate [cytosol] <=> H+ [peroxisome] + pyruvate [peroxisome]

192. (-)-quinate export
   (-)-quinate [extracellular] <=> (-)-quinate [cytosol]

193. D-ribitol export
   D-ribitol [extracellular] <=> D-ribitol [cytosol]

194. D-ribitol export
   H+ [extracellular] + D-ribitol [extracellular] <=> H+ [cytosol] + D-ribitol [cytosol]

195. NADP(3-) transport
   NADP(3-) [cytosol] <=> NADP(3-) [endoplasmic reticulum]

196. NADPH(4-) transport
   NADPH(4-) [cytosol] <=> NADPH(4-) [endoplasmic reticulum]

197. D-sorbitol export
   D-sorbitol [extracellular] <=> D-sorbitol [cytosol]

198. D-sorbitol export
   H+ [extracellular] + D-sorbitol [extracellular] <=> H+ [cytosol] + D-sorbitol [cytosol]

199. Sulfate export
   sulfate [extracellular] <=> sulfate [cytosol]

200. L-sorbopyranose export
   L-sorbopyranose [extracellular] <=> L-sorbopyranose [cytosol]

201. L-sorbopyranose export
   H+ [extracellular] + L-sorbopyranose [extracellular] <=> H+ [cytosol] + L-sorbopyranose [cytosol]

202. hydrogen export
   H+ [cytosol] <=> H+ [extracellular]

203. hydrogen transport
   H+ [nucleus] <=> H+ [cytosol]

204. hydrogen transport
   H+ [cytosol] <=> H+ [endoplasmic reticulum]

205. hydrogen transport
   H+ [cytosol] <=> H+ [peroxisome]

206. (6S)-5.6.7.8-tetrahydrofolate(2-) transport
   (6S)-5,6,7,8-tetrahydrofolate [cytosol] <=> (6S)-5,6,7,8-tetrahydrofolate [mitochondrion]

207. alpha.alpha-trehalose export
   H+ [extracellular] + alpha,alpha-trehalose [extracellular] <=> H+ [cytosol] + alpha,alpha-trehalose [cytosol]

208. alpha.alpha-trehalose export
   alpha,alpha-trehalose [extracellular] <=> alpha,alpha-trehalose [cytosol]

209. tre x t
   H+ [peroxisome] + alpha,alpha-trehalose [peroxisome] <=> H+ [cytosol] + alpha,alpha-trehalose [cytosol]

210. tre x t
   alpha,alpha-trehalose [peroxisome] <=> alpha,alpha-trehalose [cytosol]

211. tre m t
   H+ [mitochondrion] + alpha,alpha-trehalose [mitochondrion] <=> H+ [cytosol] + alpha,alpha-trehalose [cytosol]

212. tre m t
   alpha,alpha-trehalose [mitochondrion] <=> alpha,alpha-trehalose [cytosol]

213. tre r t
   H+ [endoplasmic reticulum] + alpha,alpha-trehalose [endoplasmic reticulum] <=> H+ [cytosol] + alpha,alpha-trehalose [cytosol]

214. tre r t
   alpha,alpha-trehalose [endoplasmic reticulum] <=> alpha,alpha-trehalose [cytosol]

215. urea export
   Urea [extracellular] <=> Urea [cytosol]

216. UTP(4-) transport
   2 H+ [cytosol] + UMP(2-) [mitochondrion] + UTP(4-) [cytosol] <=> 2 H+ [mitochondrion] + UMP(2-) [cytosol] + UTP(4-) [mitochondrion]

217. UMP(2-) export
   H+ [extracellular] + UMP(2-) [extracellular] <=> H+ [cytosol] + UMP(2-) [cytosol]

218. Xanthosine export
   H+ [extracellular] + xanthosine [extracellular] <=> H+ [cytosol] + xanthosine [cytosol]

219. zymosterol transport
   zymosterol [lipid particle] <=> zymosterol [cytosol]

220. zymosterol export_1_1_0_0_0_1_1_0_0_0_1_1_0_0_0_1_1_0_0_0_1_1_0_0_0
   zymosterol [extracellular] <=> zymosterol [cytosol]

221. zymosterol transport
   zymosterol [endoplasmic reticulum] <=> zymosterol [cytosol]

222. 2-Deoxy-D-ribose 5-phosphate export
   2-deoxy-D-ribose 5-phosphate [cytosol] => 2-deoxy-D-ribose 5-phosphate [extracellular]

223. 6-phosphonatooxy-D-gluconate export
   6-phosphonatooxy-D-gluconate [cytosol] => 6-phosphonatooxy-D-gluconate [extracellular]

224. diphosphate(3-) transport
   diphosphate(3-) [peroxisome] <=> diphosphate(3-) [cytosol]

225. diphosphate(3-) export
   diphosphate(3-) [cytosol] => diphosphate(3-) [extracellular]

226. N-acetyl-L-glutamate(2-) transport
   N-acetyl-L-glutamate(2-) [mitochondrion] => N-acetyl-L-glutamate(2-) [cytosol]

227. N-acetyl-L-glutamate(2-) export
   N-acetyl-L-glutamate(2-) [cytosol] => N-acetyl-L-glutamate(2-) [extracellular]